89153.9 (emmamglass/ProbioticsAndWomensHealth): Butanoate metabolism
Organism: [Clostridium] hylemonae
10 reactions and 7 genes.
The model file names no subsystems; reactions are grouped by the subsystem or pathway that their identifiers have in BiGG, VMH, KEGG or MetaCyc, so a group may be only a fragment of its pathway.
Identifiers like cmiu:B1H56_01435 are KEGG genes, often of other species, which seem to stand in for this genome's matching genes.

- NADPH + H+ + Succinyl-CoA ⇌ NADP + CoA + 4-Oxobutanoate in the cytosol. Succinate-Semialdehyde:Nadp+ Oxidoreductase (Coa-Acylating) (EC 1.2.1.76), encoded by cmiu:B1H56_01435 or crs:FQB35_12335.
- 4-Oxobutanoate + NADH + H+ ⇌ 4-Hydroxybutanoate + NAD in the cytosol. 4-Hydroxybutanoate:NAD+ oxidoreductase (EC 1.1.1.61, 1.2.1.16), encoded by phx:KGNDJEFE_01613.
- Acetyl-CoA + 4-Hydroxybutanoate ⇌ 4-Hydroxybutyryl-CoA + Acetate in the cytosol. RXN-8889 (EC 2.8.3.-), encoded by med:MELS_0437.
- (S,S)-2,3-Butanediol + NAD ⇌ NADH + H+ + ACTN in the cytosol. (S,S)-Butane-2,3-diol:NAD+ oxidoreductase (EC 1.1.1.76), encoded by eel:EUBELI_00707.
- ACTN + NAD ⇌ DTYL + NADH + H+ in the cytosol. Acetoin:NAD+ oxidoreductase (EC 1.1.1.-, 1.1.1.304, 1.1.1.5), encoded by eel:EUBELI_00707.
- (-)-acetoin + NAD ⇌ NADH + H+ + DTYL in the cytosol. (R)-Acetoin:NAD+ oxidoreductase (EC 1.1.1.303), encoded by eel:EUBELI_00707.
- BDOH + NAD ⇌ NADH + H+ + ACTN in the cytosol. (R,R)-Butane-2,3-diol:NAD+ oxidoreductase (EC 1.1.1.4), encoded by eel:EUBELI_00707.
- Butanal + NADH + H+ ⇌ n-Butanol + NAD in the cytosol. rxn02527 (EC 1.1.1.-), encoded by dmt:DESME_06855.
- NADPH + H+ + Butanal ⇌ NADP + n-Butanol in the cytosol. ENZRXN-201-RXN (EC 1.1.1.-), encoded by dmt:DESME_06855.
- NAD + CoA + Butanal ⇌ NADH + H+ + Butyryl-CoA in the cytosol. butanal dehydrogenase (EC 1.2.1.10, 1.2.1.57, 1.2.1.87), encoded by csci:HDCHBGLK_00499.